Pathway: Lysine biosynthesis - Klebsiella variicola At-22
KEGG pathway kva00300
Organism: Klebsiella variicola At-22 (Prokaryotes > Bacteria > Enterobacteria > Klebsiella)
Projected from a reference pathway through KEGG orthologs, so not all of it need apply to this organism.
Class: Metabolism > Amino acid metabolism

[Lysine biosynthesis, succinyl-DAP pathway, aspartate => lysine (module M00016, complete in this genome)]
1) L-Aspartate => 4-Phospho-L-aspartate. ATP + L-Aspartate <=> ADP + 4-Phospho-L-aspartate (R00480, EC 2.7.2.4). Catalysed by aspartate kinase: Kvar_4832; bifunctional aspartokinase / homoserine dehydrogenase 1: Kvar_4392; bifunctional aspartokinase / homoserine dehydrogenase 2: Kvar_4984.
2) 4-Phospho-L-aspartate => L-Aspartate 4-semialdehyde. L-Aspartate 4-semialdehyde + Orthophosphate + NADP+ <=> 4-Phospho-L-aspartate + NADPH + H+ (R02291, EC 1.2.1.11). Catalysed by aspartate-semialdehyde dehydrogenase: Kvar_0301, Kvar_2539.
3) L-Aspartate 4-semialdehyde => (2S,4S)-4-Hydroxy-2,3,4,5-tetrahydrodipicolinate. L-Aspartate 4-semialdehyde + Pyruvate <=> (2S,4S)-4-Hydroxy-2,3,4,5-tetrahydrodipicolinate + H2O (R10147, EC 4.3.3.7). Catalysed by 4-hydroxy-tetrahydrodipicolinate synthase: Kvar_1242, Kvar_1699, Kvar_2707, Kvar_3160, Kvar_4637.
4) (2S,4S)-4-Hydroxy-2,3,4,5-tetrahydrodipicolinate => 2,3,4,5-Tetrahydrodipicolinate. 2,3,4,5-Tetrahydrodipicolinate + NAD+ + H2O <=> (2S,4S)-4-Hydroxy-2,3,4,5-tetrahydrodipicolinate + NADH + H+ (R04198, EC 1.17.1.8). Catalysed by 4-hydroxy-tetrahydrodipicolinate reductase: Kvar_4350. Alternatively: 2,3,4,5-Tetrahydrodipicolinate + NADP+ + H2O <=> (2S,4S)-4-Hydroxy-2,3,4,5-tetrahydrodipicolinate + NADPH + H+ (R04199, EC 1.17.1.8). Catalysed by 4-hydroxy-tetrahydrodipicolinate reductase: Kvar_4350.
5) 2,3,4,5-Tetrahydrodipicolinate => N-Succinyl-2-L-amino-6-oxoheptanedioate. Succinyl-CoA + 2,3,4,5-Tetrahydrodipicolinate + H2O <=> CoA + N-Succinyl-2-L-amino-6-oxoheptanedioate (R04365, EC 2.3.1.117). Catalysed by 2,3,4,5-tetrahydropyridine-2,6-dicarboxylate N-succinyltransferase: Kvar_4202.
6) N-Succinyl-2-L-amino-6-oxoheptanedioate <=> N-Succinyl-LL-2,6-diaminoheptanedioate. N-Succinyl-LL-2,6-diaminoheptanedioate + 2-Oxoglutarate <=> N-Succinyl-2-L-amino-6-oxoheptanedioate + L-Glutamate (R04475, EC 2.6.1.17). Catalysed by acetylornithine/N-succinyldiaminopimelate aminotransferase: Kvar_0356.
7) N-Succinyl-LL-2,6-diaminoheptanedioate => LL-2,6-Diaminoheptanedioate. N-Succinyl-LL-2,6-diaminoheptanedioate + H2O <=> Succinate + LL-2,6-Diaminoheptanedioate (R02734, EC 3.5.1.18). Catalysed by succinyl-diaminopimelate desuccinylase: Kvar_1250, Kvar_2599.
8) LL-2,6-Diaminoheptanedioate <=> meso-2,6-Diaminoheptanedioate (R02735, EC 5.1.1.7). Catalysed by diaminopimelate epimerase: Kvar_2401, Kvar_4924.
9) meso-2,6-Diaminoheptanedioate => L-Lysine. meso-2,6-Diaminoheptanedioate <=> L-Lysine + CO2 (R00451, EC 4.1.1.20). Catalysed by diaminopimelate decarboxylase: Kvar_0818.

[Further reactions]
* 2-Oxoadipate <=> L-2-Aminoadipate. L-2-Aminoadipate + 2-Oxoglutarate <=> 2-Oxoadipate + L-Glutamate (R01939, EC 2.6.1.39). Catalysed by 2-aminoadipate transaminase: Kvar_0676.
* meso-2,6-Diaminoheptanedioate => UDP-N-acetylmuramoyl-L-alanyl-gamma-D-glutamyl-meso-2,6-diaminopimelate. ATP + UDP-N-acetylmuramoyl-L-alanyl-D-glutamate + meso-2,6-Diaminoheptanedioate <=> ADP + Orthophosphate + UDP-N-acetylmuramoyl-L-alanyl-gamma-D-glutamyl-meso-2,6-diaminopimelate (R02788, EC 6.3.2.13). Catalysed by UDP-N-acetylmuramoyl-L-alanyl-D-glutamate--2,6-diaminopimelate ligase: Kvar_4293.
* UDP-N-acetylmuramoyl-L-alanyl-gamma-D-glutamyl-meso-2,6-diaminopimelate => UDP-N-acetylmuramoyl-L-alanyl-D-glutamyl-6-carboxy-L-lysyl-D-alanyl-D-alanine. ATP + UDP-N-acetylmuramoyl-L-alanyl-gamma-D-glutamyl-meso-2,6-diaminopimelate + D-Alanyl-D-alanine <=> ADP + Orthophosphate + UDP-N-acetylmuramoyl-L-alanyl-D-glutamyl-6-carboxy-L-lysyl-D-alanyl-D-alanine (R04617, EC 6.3.2.10). Catalysed by UDP-N-acetylmuramoyl-tripeptide--D-alanyl-D-alanine ligase: Kvar_4292.
* L-Homoserine <=> L-Aspartate 4-semialdehyde. L-Homoserine + NAD+ <=> L-Aspartate 4-semialdehyde + NADH + H+ (R01773, EC 1.1.1.3). Catalysed by bifunctional aspartokinase / homoserine dehydrogenase 1: Kvar_4392; bifunctional aspartokinase / homoserine dehydrogenase 2: Kvar_4984.
* L-Homoserine <=> L-Aspartate 4-semialdehyde. L-Homoserine + NADP+ <=> L-Aspartate 4-semialdehyde + NADPH + H+ (R01775, EC 1.1.1.3). Catalysed by bifunctional aspartokinase / homoserine dehydrogenase 1: Kvar_4392; bifunctional aspartokinase / homoserine dehydrogenase 2: Kvar_4984.

[Modules complete in this genome]
* Lysine biosynthesis, succinyl-DAP pathway, aspartate => lysine (M00016)
